beta-Alanine metabolism in Lacticaseibacillus paracasei
Subsystem of Lactobacillus paracasei strain RI-194 (Tjmoutinho/Lactobacillus), a genome-scale metabolic model of Lacticaseibacillus paracasei. It holds 3 reactions and 4 genes.
The model file names no subsystems; reactions are grouped by the subsystem or pathway that their identifiers have in BiGG, VMH, KEGG or MetaCyc, so a group may be only a fragment of its pathway.

reaction | equation | compartment | EC | gene rule | PMID
rxn00658_c: N-Acetyl-beta-alanine amidohydrolase | H2O + N-Acetyl-beta-alanine <-> Acetate + beta-Alanine | cytosol | 3.5.1.21 | 1597__SBML_DOTkSBML_DOT__peg_._1460 or 1597__SBML_DOTkSBML_DOT__peg_._196 | -
rxn00653_c: 3-aminopropanal:NAD+ oxidoreductase | NADH + 2 H+ + beta-Alanine <-> H2O + NAD + 3-Aminopropanal | cytosol | 1.2.1.-, 1.2.1.19, 1.2.1.3 | 1597__SBML_DOTkSBML_DOT__peg_._1705 | -
rxn02182_c: beta-alanyl-CoA ammonia-lyase (acryloyl-CoA-forming) | beta-Alanyl-CoA <-> NH3 + Acrylyl-CoA | cytosol | 4.3.1.6 | 1597__SBML_DOTkSBML_DOT__peg_._835 | -